Glycerophospholipid metabolism in Achromobacter xylosoxidans (part 1 of 2)
Subsystem of Achromobacter xylosoxidans GCA_039674625.1 (cristalzucsd/Achromobacter_xylosoxidans), a genome-scale metabolic model of Achromobacter xylosoxidans. It holds 159 reactions and 31 genes.
The model file names no subsystems; reactions are grouped by the subsystem or pathway that their identifiers have in BiGG, VMH, KEGG or MetaCyc, so a group may be only a fragment of its pathway.

- H2O + 2-Acyl-sn-glycero-3-phosphoethanolamine (n-C18:0) → H+ + Octadecanoate (n-C18:0) + Sn-Glycero-3-phosphoethanolamine in the cytoplasm. Lysophospholipase L2 (2-acylglycerophosphoethanolamine, n-C18:0) (EC 3.1.1.5), encoded by G_MEN5399240__46__1 [MEN5399240.1].
- Sn-Glycero-3-phosphoethanolamine + H2O → H+ + Glycerol 3-phosphate + Ethanolamine in the cytoplasm. Glycerophosphodiester phosphodiesterase (Glycerophosphoethanolamine) (EC 3.1.4.46, 3.1.4.2), encoded by G_MEN5397385__46__1 [MEN5397385.1].
- Glycerol 3-phosphate + CDP-1,2-dioctadecanoylglycerol → H+ + CMP + Phosphatidylglycerophosphate (dioctadecanoyl, n-C18:0) in the cytoplasm. Phosphatidylglycerol synthase (n-C18:0) (EC 2.7.8.5), encoded by G_MEN5400071__46__1 [MEN5400071.1].
- H2O + Phosphatidylglycerophosphate (dioctadecanoyl, n-C18:0) → Phosphate + Phosphatidylglycerol (dioctadecanoyl, n-C18:0) in the cytoplasm. Phosphatidylglycerol phosphate phosphatase (n-C18:0) (EC 3.1.3.27), encoded by G_MEN5397792__46__1 [MEN5397792.1].
- Glycerol 3-phosphate + Cis-tetradec-7-enoyl-[acyl-carrier protein] (n-C14:1) → 1-tetradec-7-enoyl-sn-glycerol 3-phosphate + Acyl carrier protein in the cytoplasm. Glycerol-3-phosphate acyltransferase (C14:1) (EC 2.3.1.15), encoded by G_MEN5398762__46__1 [MEN5398762.1].
- Cis-tetradec-7-enoyl-[acyl-carrier protein] (n-C14:1) + 1-tetradec-7-enoyl-sn-glycerol 3-phosphate → 1,2-ditetradec-7-enoyl-sn-glycerol 3-phosphate + Acyl carrier protein in the cytoplasm. 1-tetradec-7-enoyl-sn-glycerol 3-phosphate O-acyltransferase (n-C14:1) (EC 2.3.1.51), encoded by G_MEN5401437__46__1 [MEN5401437.1] or G_MEN5398521__46__1 [MEN5398521.1].
- H+ + 1,2-ditetradec-7-enoyl-sn-glycerol 3-phosphate + CTP → CDP-1,2-ditetradec-7-enoylglycerol + Diphosphate in the cytoplasm. CDP-diacylglycerol synthetase (n-C14:1) (EC 2.7.7.41), encoded by G_MEN5400533__46__1 [MEN5400533.1].
- Glycerol 3-phosphate + CDP-1,2-ditetradec-7-enoylglycerol → Phosphatidylglycerophosphate (ditetradec-7-enoyl, n-C14:1) + H+ + CMP in the cytoplasm. Phosphatidylglycerol synthase (n-C14:1), encoded by G_MEN5396068__46__1 [MEN5396068.1].
- Phosphatidylglycerophosphate (ditetradec-7-enoyl, n-C14:1) + H2O → Phosphate + Phosphatidylglycerol (ditetradec-7-enoyl, n-C14:1) in the cytoplasm. Phosphatidylglycerol phosphate phosphatase (n-C14:1), encoded by G_MEN5397792__46__1 [MEN5397792.1].
- L-Serine + CDP-1,2-ditetradec-7-enoylglycerol → H+ + CMP + Phosphatidylserine (ditetradec-7-enoyl, n-C14:1) in the cytoplasm. Phosphatidylserine syntase (n-C14:1), encoded by G_MEN5400394__46__1 [MEN5400394.1].
- H+ + Phosphatidylserine (ditetradec-7-enoyl, n-C14:1) → Phosphatidylethanolamine (ditetradec-7-enoyl, n-C14:1) + CO2 in the cytoplasm. Phosphatidylserine decarboxylase (n-C14:1), encoded by G_MEN5397264__46__1 [MEN5397264.1].
- Glycerol 3-phosphate + Cis-octadec-11-enoyl-[acyl-carrier protein] (n-C18:1) → 1-octadec-11-enoyl-sn-glycerol 3-phosphate + Acyl carrier protein in the cytoplasm. Glycerol-3-phosphate acyltransferase (C18:1) (EC 2.3.1.15), encoded by G_MEN5398762__46__1 [MEN5398762.1].
- 1-octadec-11-enoyl-sn-glycerol 3-phosphate + Cis-octadec-11-enoyl-[acyl-carrier protein] (n-C18:1) → 1,2-dioctadec-11-enoyl-sn-glycerol 3-phosphate + Acyl carrier protein in the cytoplasm. 1-octadec-7-enoyl-sn-glycerol 3-phosphate O-acyltransferase (n-C18:1) (EC 2.3.1.51), encoded by G_MEN5401437__46__1 [MEN5401437.1] or G_MEN5398521__46__1 [MEN5398521.1].
- H+ + 1,2-dioctadec-11-enoyl-sn-glycerol 3-phosphate + CTP → Diphosphate + CDP-1,2-dioctadec-11-enoylglycerol in the cytoplasm. CDP-diacylglycerol synthetase (n-C18:1) (EC 2.7.7.41), encoded by G_MEN5400533__46__1 [MEN5400533.1].
- Glycerol 3-phosphate + CDP-1,2-dioctadec-11-enoylglycerol → H+ + CMP + Phosphatidylglycerophosphate (dioctadec-11-enoyl, n-C18:1) in the cytoplasm. Phosphatidylglycerol synthase (n-C18:1) (EC 2.7.8.5), encoded by G_MEN5400071__46__1 [MEN5400071.1].
- H2O + Phosphatidylglycerophosphate (dioctadec-11-enoyl, n-C18:1) → Phosphate + Phosphatidylglycerol (dioctadec-11-enoyl, n-C18:1) in the cytoplasm. Phosphatidylglycerol phosphate phosphatase (n-C18:1) (EC 3.1.3.27), encoded by G_MEN5397792__46__1 [MEN5397792.1].
- 2 S-Adenosyl-L-methionine + Phosphatidylglycerol (dioctadec-11-enoyl, n-C18:1) → 2 H+ + 2 S-Adenosyl-L-homocysteine + Cyclopropane phosphatidylglycerol (dioctadec-11,12-cyclo-anoyl, n-C18:0 cyclo) in the cytoplasm. Cyclopropane fatty acid synthase (Phosphatidylglycerol, n-C18:0) (EC 2.1.1.79), encoded by G_MEN5401116__46__1 [MEN5401116.1] or G_MEN5400020__46__1 [MEN5400020.1].
- L-Serine + CDP-1,2-dioctadec-11-enoylglycerol → H+ + Phosphatidylserine (dioctadec-11-enoyl, n-C18:1) + CMP in the cytoplasm. Phosphatidylserine syntase (n-C18:1) (EC 2.7.8.8), encoded by G_MEN5400394__46__1 [MEN5400394.1].
- H+ + Phosphatidylserine (dioctadec-11-enoyl, n-C18:1) → Phosphatidylethanolamine (dioctadec-11-enoyl, n-C18:1) + CO2 in the cytoplasm. Phosphatidylserine decarboxylase (n-C18:1) (EC 4.1.1.65), encoded by G_MEN5397264__46__1 [MEN5397264.1].
- 2 S-Adenosyl-L-methionine + Phosphatidylethanolamine (dioctadec-11-enoyl, n-C18:1) → 2 H+ + 2 S-Adenosyl-L-homocysteine + Cyclopropane phosphatidylethanolamine (dioctadec-11,12-cyclo-anoyl, n-C18:0 cyclo) in the cytoplasm. Cyclopropane fatty acid synthase (Phosphatidylethanolamine, n-C18:0) (EC 2.1.1.79), encoded by G_MEN5401116__46__1 [MEN5401116.1] or G_MEN5400020__46__1 [MEN5400020.1].
- Glycerol 3-phosphate + Palmitoyl-ACP (n-C16:0ACP) → 1-hexadecanoyl-sn-glycerol 3-phosphate + Acyl carrier protein in the cytoplasm. Glycerol-3-phosphate acyltransferase (C16:0) (EC 2.3.1.15), encoded by G_MEN5398762__46__1 [MEN5398762.1].
- 1-hexadecanoyl-sn-glycerol 3-phosphate + Palmitoyl-ACP (n-C16:0ACP) → 1,2-dihexadecanoyl-sn-glycerol 3-phosphate + Acyl carrier protein in the cytoplasm. 1-hexadecanoyl-sn-glycerol 3-phosphate O-acyltransferase (n-C16:0) (EC 2.3.1.51), encoded by G_MEN5401437__46__1 [MEN5401437.1] or G_MEN5398521__46__1 [MEN5398521.1].
- 1,2-dihexadecanoyl-sn-glycerol 3-phosphate + H+ + CTP → Diphosphate + CDP-1,2-dihexadecanoylglycerol in the cytoplasm. CDP-diacylglycerol synthetase (n-C16:0) (EC 2.7.7.41), encoded by G_MEN5400533__46__1 [MEN5400533.1].
- Glycerol 3-phosphate + CDP-1,2-dihexadecanoylglycerol → H+ + Phosphatidylglycerophosphate (dihexadecanoyl, n-C16:0) + CMP in the cytoplasm. Phosphatidylglycerol synthase (n-C16:0) (EC 2.7.8.5), encoded by G_MEN5400071__46__1 [MEN5400071.1].
- Phosphatidylglycerophosphate (dihexadecanoyl, n-C16:0) + H2O → Phosphate + Phosphatidylglycerol (dihexadecanoyl, n-C16:0) in the cytoplasm. Phosphatidylglycerol phosphate phosphatase (n-C16:0) (EC 3.1.3.27), encoded by G_MEN5397792__46__1 [MEN5397792.1].
- L-Serine + CDP-1,2-dihexadecanoylglycerol → H+ + Phosphatidylserine (dihexadecanoyl, n-C16:0) + CMP in the cytoplasm. Phosphatidylserine syntase (n-C16:0) (EC 2.7.8.8), encoded by G_MEN5400394__46__1 [MEN5400394.1].
- H+ + Phosphatidylserine (dihexadecanoyl, n-C16:0) → Phosphatidylethanolamine (dihexadecanoyl, n-C16:0) + CO2 in the cytoplasm. Phosphatidylserine decarboxylase (n-C16:0) (EC 4.1.1.65), encoded by G_MEN5397264__46__1 [MEN5397264.1].
- Glycerol 3-phosphate + Cis-hexadec-9-enoyl-[acyl-carrier protein] (n-C16:1) → 1-hexadec-9-enoyl-sn-glycerol 3-phosphate + Acyl carrier protein in the cytoplasm. Glycerol-3-phosphate acyltransferase (C16:1) (EC 2.3.1.15), encoded by G_MEN5398762__46__1 [MEN5398762.1].
- Cis-hexadec-9-enoyl-[acyl-carrier protein] (n-C16:1) + 1-hexadec-9-enoyl-sn-glycerol 3-phosphate → 1,2-dihexadec-9-enoyl-sn-glycerol 3-phosphate + Acyl carrier protein in the cytoplasm. 1-hexadec-7-enoyl-sn-glycerol 3-phosphate O-acyltransferase (n-C16:1) (EC 2.3.1.51), encoded by G_MEN5401437__46__1 [MEN5401437.1] or G_MEN5398521__46__1 [MEN5398521.1].
- H+ + CTP + 1,2-dihexadec-9-enoyl-sn-glycerol 3-phosphate → CDP-1,2-dihexadec-9-enoylglycerol + Diphosphate in the cytoplasm. CDP-diacylglycerol synthetase (n-C16:1) (EC 2.7.7.41), encoded by G_MEN5400533__46__1 [MEN5400533.1].
- CDP-1,2-dihexadec-9-enoylglycerol + L-Serine → H+ + Phosphatidylserine (dihexadec-9-enoyl, n-C16:1) + CMP in the cytoplasm. Phosphatidylserine syntase (n-C16:1) (EC 2.7.8.8), encoded by G_MEN5400394__46__1 [MEN5400394.1].
- H+ + Phosphatidylserine (dihexadec-9-enoyl, n-C16:1) → Phosphatidylethanolamine (dihexadec-9enoyl, n-C16:1) + CO2 in the cytoplasm. Phosphatidylserine decarboxylase (n-C16:1) (EC 4.1.1.65), encoded by G_MEN5397264__46__1 [MEN5397264.1].
- 2 S-Adenosyl-L-methionine + Phosphatidylethanolamine (dihexadec-9enoyl, n-C16:1) → 2 H+ + Cyclopropane phosphatidylethanolamine (dihexadec-9,10-cyclo-anoyl, n-C16:0 cyclo) + 2 S-Adenosyl-L-homocysteine in the cytoplasm. Cyclopropane fatty acid synthase (Phosphatidylethanolamine, n-C16:0) (EC 2.1.1.79), encoded by G_MEN5401116__46__1 [MEN5401116.1] or G_MEN5400020__46__1 [MEN5400020.1].
- CDP-1,2-dihexadec-9-enoylglycerol + Glycerol 3-phosphate → H+ + Phosphatidylglycerophosphate (dihexadec-9-enoyl, n-C16:1) + CMP in the cytoplasm. Phosphatidylglycerol synthase (n-C16:1) (EC 2.7.8.5), encoded by G_MEN5400071__46__1 [MEN5400071.1].
- Phosphatidylglycerophosphate (dihexadec-9-enoyl, n-C16:1) + H2O → Phosphatidylglycerol (dihexadec-9-enoyl, n-C16:1) + Phosphate in the cytoplasm. Phosphatidylglycerol phosphate phosphatase (n-C16:1) (EC 3.1.3.27), encoded by G_MEN5397792__46__1 [MEN5397792.1].
- Phosphatidylglycerol (dihexadec-9-enoyl, n-C16:1) + 2 S-Adenosyl-L-methionine → 2 H+ + 2 S-Adenosyl-L-homocysteine + Cyclopropane phosphatidylglycerol (dihexadec-9,10-cyclo-anoyl, n-C16:0 cyclo) in the cytoplasm. Cyclopropane fatty acid synthase (Phosphatidylglycerol, n-C16:0) (EC 2.1.1.79), encoded by G_MEN5401116__46__1 [MEN5401116.1] or G_MEN5400020__46__1 [MEN5400020.1].
- Glycerol 3-phosphate + CDP-1,2-ditetradecanoylglycerol → H+ + Phosphatidylglycerophosphate (ditetradecanoyl, n-C14:0) + CMP in the cytoplasm. Phosphatidylglycerol synthase (n-C14:0), encoded by G_MEN5400071__46__1 [MEN5400071.1].
- Phosphatidylglycerophosphate (ditetradecanoyl, n-C14:0) + H2O → Phosphate + Phosphatidylglycerol (ditetradecanoyl, n-C14:0) in the cytoplasm. Phosphatidylglycerol phosphate phosphatase (n-C14:0), encoded by G_MEN5397792__46__1 [MEN5397792.1].
- Glycerol 3-phosphate + Dodecanoyl-ACP (n-C12:0ACP) → 1-dodecanoyl-sn-glycerol 3-phosphate + Acyl carrier protein in the cytoplasm. Glycerol-3-phosphate acyltransferase (C12:0) (EC 2.3.1.15), encoded by G_MEN5398762__46__1 [MEN5398762.1].
- Dodecanoyl-ACP (n-C12:0ACP) + 1-dodecanoyl-sn-glycerol 3-phosphate → 1,2-didodecanoyl-sn-glycerol 3-phosphate + Acyl carrier protein in the cytoplasm. 1-tetradecanoyl-sn-glycerol 3-phosphate O-acyltransferase (n-C12:0) (EC 2.3.1.51), encoded by G_MEN5401437__46__1 [MEN5401437.1] or G_MEN5398521__46__1 [MEN5398521.1].
- H+ + CTP + 1,2-didodecanoyl-sn-glycerol 3-phosphate → CDP-1,2-didodecanoylglycerol + Diphosphate in the cytoplasm. CDP-diacylglycerol synthetase (n-C12:0) (EC 2.7.7.41), encoded by G_MEN5400533__46__1 [MEN5400533.1].
- CDP-1,2-didodecanoylglycerol + Glycerol 3-phosphate → H+ + CMP + Phosphatidylglycerophosphate (didodecanoyl, n-C12:0) in the cytoplasm. Phosphatidylglycerol synthase (n-C12:0) (EC 2.7.8.5), encoded by G_MEN5400071__46__1 [MEN5400071.1].
- H2O + Phosphatidylglycerophosphate (didodecanoyl, n-C12:0) → Phosphate + Phosphatidylglycerol (didodecanoyl, n-C12:0) in the cytoplasm. Phosphatidylglycerol phosphate phosphatase (n-C14:0) (EC 3.1.3.27), encoded by G_MEN5397792__46__1 [MEN5397792.1].
- CDP-1,2-didodecanoylglycerol + L-Serine → H+ + Phosphatidylserine (didodecanoyl, n-C12:0) + CMP in the cytoplasm. Phosphatidylserine syntase (n-C12:0) (EC 2.7.8.8), encoded by G_MEN5400394__46__1 [MEN5400394.1].
- H+ + Phosphatidylserine (didodecanoyl, n-C12:0) → Phosphatidylethanolamine (didodecanoyl, n-C12:0) + CO2 in the cytoplasm. Phosphatidylserine decarboxylase (n-C12:0) (EC 4.1.1.65), encoded by G_MEN5397264__46__1 [MEN5397264.1].
- Glycerol 3-phosphate + Dodecanoly-phosphate (n-C12:0) → H+ + Phosphate + 1-dodecanoyl-sn-glycerol 3-phosphate in the cytoplasm. Acyl-phosphate:glycerol-3-phosphate acyltransferase (C12:0), encoded by G_MEN5397401__46__1 [MEN5397401.1].
- Glycerol 3-phosphate + Octadecanoyl-phosphate (n-C18:0) → H+ + Phosphate + 1-octadecanoyl-sn-glycerol 3-phosphate in the cytoplasm. Acyl-phosphate:glycerol-3-phosphate acyltransferase (C18:0), encoded by G_MEN5397401__46__1 [MEN5397401.1].
- Octadecanoyl-ACP (n-C18:0ACP) + 1-octadecanoyl-sn-glycerol 3-phosphate → 1,2-dioctadecanoyl-sn-glycerol 3-phosphate + Acyl carrier protein in the cytoplasm. 1-octadecanoyl-sn-glycerol 3-phosphate O-acyltransferase (n-C18:0) (EC 2.3.1.51), encoded by G_MEN5401437__46__1 [MEN5401437.1] or G_MEN5398521__46__1 [MEN5398521.1].
- H+ + CTP + 1,2-dioctadecanoyl-sn-glycerol 3-phosphate → CDP-1,2-dioctadecanoylglycerol + Diphosphate in the cytoplasm. CDP-diacylglycerol synthetase (n-C18:0) (EC 2.7.7.41), encoded by G_MEN5400533__46__1 [MEN5400533.1].
- L-Serine + CDP-1,2-dioctadecanoylglycerol → H+ + Phosphatidylserine (dioctadecanoyl, n-C18:0) + CMP in the cytoplasm. Phosphatidylserine syntase (n-C18:0) (EC 2.7.8.8), encoded by G_MEN5400394__46__1 [MEN5400394.1].
- H+ + Phosphatidylserine (dioctadecanoyl, n-C18:0) → Phosphatidylethanolamine (dioctadecanoyl, n-C18:0) + CO2 in the cytoplasm. Phosphatidylserine decarboxylase (n-C18:0) (EC 4.1.1.65), encoded by G_MEN5397264__46__1 [MEN5397264.1].
- Glycerol 3-phosphate + Hexadecanoyl-phosphate (n-C16:1) → H+ + Phosphate + 1-hexadec-9-enoyl-sn-glycerol 3-phosphate in the cytoplasm. Acyl-phosphate:glycerol-3-phosphate acyltransferase (C16:1), encoded by G_MEN5397401__46__1 [MEN5397401.1].
- Glycerol 3-phosphate + Hexadecanoyl-phosphate (n-C16:0) → H+ + 1-hexadecanoyl-sn-glycerol 3-phosphate + Phosphate in the cytoplasm. Acyl-phosphate:glycerol-3-phosphate acyltransferase (C16:0), encoded by G_MEN5397401__46__1 [MEN5397401.1].
- Glycerol 3-phosphate + Octadecanoyl-phosphate (n-C18:1) → 1-octadec-11-enoyl-sn-glycerol 3-phosphate + H+ + Phosphate in the cytoplasm. Acyl-phosphate:glycerol-3-phosphate acyltransferase (C18:1), encoded by G_MEN5397401__46__1 [MEN5397401.1].
- Glycerol 3-phosphate + Tetradecanoyl-phosphate (n-C14:1) → H+ + Phosphate + 1-tetradec-7-enoyl-sn-glycerol 3-phosphate in the cytoplasm. Acyl-phosphate:glycerol-3-phosphate acyltransferase (C14:1), encoded by G_MEN5397401__46__1 [MEN5397401.1].
- Glycerol 3-phosphate + Tetradecanoyl-phosphate (n-C14:0) → H+ + Phosphate + 1-tetradecanoyl-sn-glycerol 3-phosphate in the cytoplasm. Acyl-phosphate:glycerol-3-phosphate acyltransferase (C14:0), encoded by G_MEN5397401__46__1 [MEN5397401.1].
- 1-tetradecanoyl-sn-glycerol 3-phosphate + Myristoyl-ACP (n-C14:0ACP) → 1,2-ditetradecanoyl-sn-glycerol 3-phosphate + Acyl carrier protein in the cytoplasm. 1-tetradecanoyl-sn-glycerol 3-phosphate O-acyltransferase (n-C14:0) (EC 2.3.1.51), encoded by G_MEN5401437__46__1 [MEN5401437.1] or G_MEN5398521__46__1 [MEN5398521.1].
- H+ + CTP + 1,2-ditetradecanoyl-sn-glycerol 3-phosphate → CDP-1,2-ditetradecanoylglycerol + Diphosphate in the cytoplasm. CDP-diacylglycerol synthetase (n-C14:0) (EC 2.7.7.41), encoded by G_MEN5400533__46__1 [MEN5400533.1].
- Glycerol 3-phosphate + Octadecanoyl-ACP (n-C18:0ACP) → 1-octadecanoyl-sn-glycerol 3-phosphate + Acyl carrier protein in the cytoplasm. Glycerol-3-phosphate acyltransferase (C18:0) (EC 2.3.1.15), encoded by G_MEN5397401__46__1 [MEN5397401.1].
- Glycerol 3-phosphate + Myristoyl-ACP (n-C14:0ACP) → 1-tetradecanoyl-sn-glycerol 3-phosphate + Acyl carrier protein in the cytoplasm. Glycerol-3-phosphate acyltransferase (C14:0) (EC 2.3.1.15), encoded by G_MEN5398758__46__1 [MEN5398758.1].
- Octadecanoate (n-C18:0) + 2-Acyl-sn-glycero-3-phosphoglycerol (n-C18:0) + ATP → Diphosphate + Phosphatidylglycerol (dioctadecanoyl, n-C18:0) + AMP in the cytoplasm. 2-acyl-glycerophospho-glycerol acyltransferase (n-C18:0), encoded by G_MEN5401457__46__1 [MEN5401457.1].
- Octadecanoate (n-C18:0) + ATP + 2-Acyl-sn-glycero-3-phosphoethanolamine (n-C18:0) → Diphosphate + Phosphatidylethanolamine (dioctadecanoyl, n-C18:0) + AMP in the cytoplasm. 2-acyl-glycerophospho-ethanolamine acyltransferase (n-C18:0) (EC 2.3.1.40), encoded by G_MEN5398466__46__1 [MEN5398466.1] or G_MEN5400675__46__1 [MEN5400675.1] or G_MEN5400043__46__1 [MEN5400043.1] or G_MEN5400878__46__1 [MEN5400878.1] or G_MEN5400761__46__1 [MEN5400761.1] or G_MEN5401457__46__1 [MEN5401457.1].
- H2O + Phosphatidylglycerophosphate (ditetradecanoyl, n-C14:0) → Phosphatidylglycerol (ditetradecanoyl, n-C14:0) + Phosphate in the periplasm. Phosphatidylglycerol phosphate phosphatase (periplasm, n-C14:0), encoded by G_MEN5397792__46__1 [MEN5397792.1].
- 2 Phosphatidylglycerol (ditetradecanoyl, n-C14:0) ⇌ Cardiolipin (tetratetradecanoyl, n-C14:0) + Glycerol in the periplasm. Cardiolipin synthase (periplasmic, n-C14:0), encoded by G_MEN5399111__46__1 [MEN5399111.1] or G_MEN5396070__46__1 [MEN5396070.1] or G_MEN5399584__46__1 [MEN5399584.1].
- 2 Phosphatidylglycerol (dioctadec-11-enoyl, n-C18:1) ⇌ Glycerol + Cardiolipin (tetraoctadec-11-enoyl, n-C18:1) in the periplasm. Cardiolipin synthase (periplasmic, n-C18:1), encoded by G_MEN5399111__46__1 [MEN5399111.1] or G_MEN5399584__46__1 [MEN5399584.1].
- 2 Phosphatidylglycerol (ditetradec-7-enoyl, n-C14:1) ⇌ Cardiolipin (tetratetradec-7-enoyl, n-C14:1) + Glycerol in the periplasm. Cardiolipin synthase (periplasmic, n-C14:1), encoded by G_MEN5399111__46__1 [MEN5399111.1] or G_MEN5396070__46__1 [MEN5396070.1] or G_MEN5399584__46__1 [MEN5399584.1].
- 2 Phosphatidylglycerol (dihexadec-9-enoyl, n-C16:1) ⇌ Glycerol + Cardiolipin (tetrahexadec-9-enoyl, n-C16:1) in the periplasm. Cardiolipin synthase (periplasmic, n-C16:1), no gene assigned.
- H2O + Cardiolipin (tetrahexadec-9-enoyl, n-C16:1) → H+ + 1,2-dihexadec-9-enoyl-sn-glycerol 3-phosphate + Phosphatidylglycerol (dihexadec-9-enoyl, n-C16:1) in the periplasm. Cardiolipin hydrolase (periplasm, n-C16:1), no gene assigned.
- 2 Phosphatidylglycerol (dioctadecanoyl, n-C18:0) ⇌ Glycerol + Cardiolipin (tetraoctadecanoyl, n-C18:0) in the periplasm. Cardiolipin synthase (periplasmic, n-C18:0), encoded by G_MEN5399111__46__1 [MEN5399111.1].
- 2 Phosphatidylglycerol (didodecanoyl, n-C12:0) ⇌ Cardiolipin (tetradodecanoyl, n-C12:0) + Glycerol in the periplasm. Cardiolipin synthase (periplasmic, n-C12:0), encoded by G_MEN5399111__46__1 [MEN5399111.1].
- 2 Phosphatidylglycerol (dihexadecanoyl, n-C16:0) ⇌ Glycerol + Cardiolipin (tetrahexadecanoyl, n-C16:0) in the periplasm. Cardiolipin synthase (periplasmic, n-C16:0), encoded by G_MEN5399111__46__1 [MEN5399111.1].
- H2O + Phosphatidylglycerophosphate (ditetradec-7-enoyl, n-C14:1) → Phosphatidylglycerol (ditetradec-7-enoyl, n-C14:1) + Phosphate in the periplasm. Phosphatidylglycerol phosphate phosphatase (periplasm, n-C14:1), encoded by G_MEN5397792__46__1 [MEN5397792.1].
- H2O + Phosphatidylglycerol (ditetradec-7-enoyl, n-C14:1) → H+ + Tetradecenoate (n-C14:1) + 1-Acyl-sn-glycero-3-phosphoglycerol (n-C14:1) in the periplasm. Phospholipase A2 (phosphatidylglycerol, n-C14:1) (periplasm), encoded by G_MEN5399632__46__1 [MEN5399632.1].
- H2O + 1-Acyl-sn-glycero-3-phosphoglycerol (n-C14:1) → H+ + Tetradecenoate (n-C14:1) + Glycerophosphoglycerol in the periplasm. Lysophospholipase L1 (2-acylglycerophosphoglycerol, n-C14:1) (periplasm), encoded by G_MEN5397382__46__1 [MEN5397382.1].
- H2O + Glycerophosphoglycerol → H+ + Glycerol + Glycerol 3-phosphate in the periplasm. Glycerophosphodiester phosphodiesterase (Glycerophosphoglycerol) (EC 3.1.4.46), encoded by G_MEN5397385__46__1 [MEN5397385.1].
- H2O + Phosphatidylglycerophosphate (dihexadecanoyl, n-C16:0) → Phosphatidylglycerol (dihexadecanoyl, n-C16:0) + Phosphate in the periplasm. Phosphatidylglycerol phosphate phosphatase (periplasm, n-C16:0) (EC 3.1.3.27), encoded by G_MEN5397792__46__1 [MEN5397792.1].
- H2O + Phosphatidylglycerophosphate (dioctadecanoyl, n-C18:0) → Phosphatidylglycerol (dioctadecanoyl, n-C18:0) + Phosphate in the periplasm. Phosphatidylglycerol phosphate phosphatase (periplasm, n-C18:0) (EC 3.1.3.27), encoded by G_MEN5397792__46__1 [MEN5397792.1].
- 2-tetradec-7-enoyl-sn-glycerol 3-phosphate + H2O → 2 H+ + Glycerol 3-phosphate + Tetradecenoate (n-C14:1) in the cytoplasm. Lysophospholipase L2 (2-acylglycerophosphotidate, n-C14:1) (EC 3.1.1.5), encoded by G_MEN5399240__46__1 [MEN5399240.1].
- ATP + Tetradecenoate (n-C14:1) + 2-Acyl-sn-glycero-3-phosphoethanolamine (n-C14:1) → Phosphatidylethanolamine (ditetradec-7-enoyl, n-C14:1) + Diphosphate + AMP in the cytoplasm. 2-acyl-glycerophospho-ethanolamine acyltransferase (n-C14:1), encoded by G_MEN5401457__46__1 [MEN5401457.1].
- ATP + 2-Acyl-sn-glycero-3-phosphoglycerol (n-C14:1) + Tetradecenoate (n-C14:1) → Diphosphate + Phosphatidylglycerol (ditetradec-7-enoyl, n-C14:1) + AMP in the cytoplasm. 2-acyl-glycerophospho-glycerol acyltransferase (n-C14:1), encoded by G_MEN5398466__46__1 [MEN5398466.1] or G_MEN5400675__46__1 [MEN5400675.1] or G_MEN5400043__46__1 [MEN5400043.1] or G_MEN5400878__46__1 [MEN5400878.1] or G_MEN5400761__46__1 [MEN5400761.1] or G_MEN5401457__46__1 [MEN5401457.1].